Pathway: O-Antigen nucleotide sugar biosynthesis - Granulibacter bethesdensis CGDNIH4
KEGG pathway gbs00541
Organism: Granulibacter bethesdensis CGDNIH4 (Prokaryotes > Bacteria > Alphaproteobacteria > Granulibacter)
Derived from the reference map by orthology, which does not show that the pathway is active here.
Class: Metabolism > Glycan biosynthesis and metabolism

dTDP-L-Rha biosynthesis, Glc-1P => dTDP-L-Rha (module M00793, complete in this genome)
1. D-Glucose 1-phosphate => dTDP-glucose. dTTP + D-Glucose 1-phosphate <=> Diphosphate + dTDP-glucose (R02328, EC 2.7.7.24). Catalysed by glucose-1-phosphate thymidylyltransferase: GbCGDNIH4_0103.
2. dTDP-glucose => dTDP-4-oxo-6-deoxy-D-glucose. dTDP-glucose <=> dTDP-4-oxo-6-deoxy-D-glucose + H2O (R06513, EC 4.2.1.46). Catalysed by dTDP-glucose 4,6-dehydratase: GbCGDNIH4_0102.
3. dTDP-4-oxo-6-deoxy-D-glucose <=> dTDP-4-dehydro-beta-L-rhamnose (R06514, EC 5.1.3.13). Catalysed by dTDP-4-dehydrorhamnose 3,5-epimerase: GbCGDNIH4_0104.
4. dTDP-4-dehydro-beta-L-rhamnose => dTDP-L-rhamnose. dTDP-L-rhamnose + NADP+ <=> dTDP-4-dehydro-beta-L-rhamnose + NADPH + H+ (R02777, EC 1.1.1.133). Catalysed by dTDP-4-dehydrorhamnose reductase: GbCGDNIH4_0105.

GDP-D-Rha biosynthesis, GDP-Man => GDP-D-Rha (module M01018, complete in this genome)
1. GDP-mannose => GDP-4-dehydro-6-deoxy-D-mannose. GDP-mannose <=> GDP-4-dehydro-6-deoxy-D-mannose + H2O (R00888, EC 4.2.1.47). Catalysed by GDPmannose 4,6-dehydratase: GbCGDNIH4_2354.
2. GDP-4-dehydro-6-deoxy-D-mannose => GDP-6-deoxy-D-mannose. GDP-6-deoxy-D-mannose + NAD+ <=> GDP-4-dehydro-6-deoxy-D-mannose + NADH + H+ (R03397, EC 1.1.1.281). Catalysed by GDP-4-dehydro-6-deoxy-D-mannose reductase: GbCGDNIH4_1716. Alternatively: GDP-6-deoxy-D-mannose + NADP+ <=> GDP-4-dehydro-6-deoxy-D-mannose + NADPH + H+ (R03399, EC 1.1.1.281). Catalysed by GDP-4-dehydro-6-deoxy-D-mannose reductase: GbCGDNIH4_1716.

ADP-LDmanHep biosynthesis, sedoheptulose-7P => ADP-LDmanHep (module M00064, partly present)
1. Sedoheptulose 7-phosphate <=> D-glycero-beta-D-manno-Heptose 7-phosphate (R05645, EC 5.3.1.28). Catalysed by D-sedoheptulose 7-phosphate isomerase: GbCGDNIH4_1536.
2. D-glycero-beta-D-manno-Heptose 7-phosphate => D-glycero-beta-D-manno-Heptose 1,7-bisphosphate. ATP + D-glycero-beta-D-manno-Heptose 7-phosphate <=> ADP + D-glycero-beta-D-manno-Heptose 1,7-bisphosphate (R05646, EC 2.7.1.167). Catalysed by D-beta-D-heptose 7-phosphate kinase / D-beta-D-heptose 1-phosphate adenosyltransferase: GbCGDNIH4_0513.
3. D-glycero-beta-D-manno-Heptose 1,7-bisphosphate => D-glycero-beta-D-manno-Heptose 1-phosphate. Reaction R05647. No gene is listed for this step.
4. D-glycero-beta-D-manno-Heptose 1-phosphate => ADP-D-glycero-beta-D-manno-heptose. ATP + D-glycero-beta-D-manno-Heptose 1-phosphate <=> Diphosphate + ADP-D-glycero-beta-D-manno-heptose (R05644, EC 2.7.7.70). Catalysed by D-beta-D-heptose 7-phosphate kinase / D-beta-D-heptose 1-phosphate adenosyltransferase: GbCGDNIH4_0513.
5. ADP-D-glycero-beta-D-manno-heptose <=> ADP-L-glycero-beta-D-manno-heptose (R05176, EC 5.1.3.20). Catalysed by ADP-L-glycero-D-manno-heptose 6-epimerase: GbCGDNIH4_1533.

CMP-KDO biosynthesis, ribulose-5P => CMP-KDO (module M00063, partly present)
1. D-Ribulose 5-phosphate <=> D-Arabinose 5-phosphate. D-Arabinose 5-phosphate <=> D-Ribulose 5-phosphate (R01530, EC 5.3.1.13). Catalysed by arabinose-5-phosphate isomerase: GbCGDNIH4_0700.
2. D-Arabinose 5-phosphate => 3-Deoxy-D-manno-octulosonate 8-phosphate. 3-Deoxy-D-manno-octulosonate 8-phosphate + Orthophosphate <=> Phosphoenolpyruvate + D-Arabinose 5-phosphate + H2O (R03254, EC 2.5.1.55). Catalysed by 2-dehydro-3-deoxyphosphooctonate aldolase (KDO 8-P synthase): GbCGDNIH4_0829.
3. 3-Deoxy-D-manno-octulosonate 8-phosphate => 3-Deoxy-D-manno-octulosonate. Reaction R03350. No gene is listed for this step.
4. 3-Deoxy-D-manno-octulosonate => CMP-3-deoxy-D-manno-octulosonate. CTP + 3-Deoxy-D-manno-octulosonate <=> Diphosphate + CMP-3-deoxy-D-manno-octulosonate (R03351, EC 2.7.7.38). Catalysed by 3-deoxy-manno-octulosonate cytidylyltransferase (CMP-KDO synthetase): GbCGDNIH4_1993.

Further reactions
UDP-glucose => UDP-glucuronate. UDP-glucose + H2O + 2 NAD+ <=> UDP-glucuronate + 2 NADH + 2 H+ (R00286, EC 1.1.1.22). Catalysed by UDPglucose 6-dehydrogenase: GbCGDNIH4_2221.
UDP-2-acetamido-2-deoxy-alpha-D-ribo-hex-3-uluronate => UDP-2-acetamido-3-amino-2,3-dideoxy-alpha-D-glucuronate. UDP-2-acetamido-2-deoxy-alpha-D-ribo-hex-3-uluronate + L-Glutamate <=> UDP-2-acetamido-3-amino-2,3-dideoxy-alpha-D-glucuronate + 2-Oxoglutarate (R10141, EC 2.6.1.98). Catalysed by UDP-2-acetamido-2-deoxy-ribo-hexuluronate aminotransferase: GbCGDNIH4_0164.
Sedoheptulose 7-phosphate <=> D-glycero-alpha-D-manno-Heptose 7-phosphate (R09769, EC 5.3.1.28). Catalysed by D-sedoheptulose 7-phosphate isomerase: GbCGDNIH4_1536.
D-Mannose 1-phosphate <=> GDP-mannose. GTP + D-Mannose 1-phosphate <=> Diphosphate + GDP-mannose (R00885, EC 2.7.7.13). Catalysed by mannose-1-phosphate guanylyltransferase / mannose-6-phosphate isomerase: GbCGDNIH4_0356.
D-Glucose 1-phosphate <=> UDP-glucose. UTP + D-Glucose 1-phosphate <=> Diphosphate + UDP-glucose (R00289, EC 2.7.7.9). Catalysed by UTP--glucose-1-phosphate uridylyltransferase: GbCGDNIH4_0589.
N-Acetyl-alpha-D-glucosamine 1-phosphate => UDP-N-acetyl-alpha-D-glucosamine. UTP + N-Acetyl-alpha-D-glucosamine 1-phosphate <=> Diphosphate + UDP-N-acetyl-alpha-D-glucosamine (R00416, EC 2.7.7.23). Catalysed by bifunctional UDP-N-acetylglucosamine pyrophosphorylase / glucosamine-1-phosphate N-acetyltransferase: GbCGDNIH4_1239.

Modules complete in this genome
dTDP-L-Rha biosynthesis, Glc-1P => dTDP-L-Rha (M00793)
GDP-D-Rha biosynthesis, GDP-Man => GDP-D-Rha (M01018)
